A KEGG organism pathway
Organism: Sulfitobacter sp. D7 (Prokaryotes > Bacteria > Alphaproteobacteria > Sulfitobacter)
Projected from a reference pathway through KEGG orthologs, so not all of it need apply to this organism.

[Reaction sequence 1]
1) D-Glyceraldehyde 3-phosphate + Pyruvate <=> 1-Deoxy-D-xylulose 5-phosphate. Pyruvate + D-Glyceraldehyde 3-phosphate <=> 1-Deoxy-D-xylulose 5-phosphate + CO2 (R05636, EC 2.2.1.7). Catalysed by 1-deoxy-D-xylulose-5-phosphate synthase: B5M07_01380.
2) 1-Deoxy-D-xylulose 5-phosphate => 2-C-Methyl-D-erythritol 4-phosphate. 2-C-Methyl-D-erythritol 4-phosphate + NADP+ <=> 1-Deoxy-D-xylulose 5-phosphate + NADPH + H+ (R05688, EC 1.1.1.267). Catalysed by 1-deoxy-D-xylulose-5-phosphate reductoisomerase: B5M07_10145.
3) 2-C-Methyl-D-erythritol 4-phosphate => 4-(Cytidine 5'-diphospho)-2-C-methyl-D-erythritol. 2-C-Methyl-D-erythritol 4-phosphate + CTP <=> 4-(Cytidine 5'-diphospho)-2-C-methyl-D-erythritol + Diphosphate (R05633, EC 2.7.7.60). Catalysed by 2-C-methyl-D-erythritol 4-phosphate cytidylyltransferase / 2-C-methyl-D-erythritol 2,4-cyclodiphosphate synthase: B5M07_09900.
4) 4-(Cytidine 5'-diphospho)-2-C-methyl-D-erythritol => 2-Phospho-4-(cytidine 5'-diphospho)-2-C-methyl-D-erythritol. 4-(Cytidine 5'-diphospho)-2-C-methyl-D-erythritol + ATP <=> 2-Phospho-4-(cytidine 5'-diphospho)-2-C-methyl-D-erythritol + ADP (R05634, EC 2.7.1.148). Catalysed by 4-diphosphocytidyl-2-C-methyl-D-erythritol kinase: B5M07_13905.
5) 2-Phospho-4-(cytidine 5'-diphospho)-2-C-methyl-D-erythritol => 2-C-Methyl-D-erythritol 2,4-cyclodiphosphate. 2-Phospho-4-(cytidine 5'-diphospho)-2-C-methyl-D-erythritol <=> 2-C-Methyl-D-erythritol 2,4-cyclodiphosphate + CMP (R05637, EC 4.6.1.12). Catalysed by 2-C-methyl-D-erythritol 4-phosphate cytidylyltransferase / 2-C-methyl-D-erythritol 2,4-cyclodiphosphate synthase: B5M07_09900.
6) 2-C-Methyl-D-erythritol 2,4-cyclodiphosphate => 1-Hydroxy-2-methyl-2-butenyl 4-diphosphate. 2-C-Methyl-D-erythritol 2,4-cyclodiphosphate + 2 Reduced ferredoxin <=> 1-Hydroxy-2-methyl-2-butenyl 4-diphosphate + H2O + 2 Oxidized ferredoxin (R08689, EC 1.17.7.1). Catalysed by (E)-4-hydroxy-3-methylbut-2-enyl-diphosphate synthase: B5M07_10635. Alternatively: 1-Hydroxy-2-methyl-2-butenyl 4-diphosphate + H2O + Oxidized flavodoxin <=> 2-C-Methyl-D-erythritol 2,4-cyclodiphosphate + Reduced flavodoxin (R10859, EC 1.17.7.3). Catalysed by (E)-4-hydroxy-3-methylbut-2-enyl-diphosphate synthase: B5M07_10635.
7) 1-Hydroxy-2-methyl-2-butenyl 4-diphosphate => Isopentenyl diphosphate. 1-Hydroxy-2-methyl-2-butenyl 4-diphosphate + 2 Reduced ferredoxin + 2 H+ <=> Isopentenyl diphosphate + 2 Oxidized ferredoxin + H2O (R05884, EC 1.17.7.4). Catalysed by 4-hydroxy-3-methylbut-2-en-1-yl diphosphate reductase: B5M07_15710.
8) Isopentenyl diphosphate <=> Dimethylallyl diphosphate (R01123, EC 5.3.3.2). Catalysed by isopentenyl-diphosphate Delta-isomerase: B5M07_00775.

[Reaction sequence 2 (genes listed for only part of it)]
1) Dimethylallyl diphosphate + Isopentenyl diphosphate => Geranyl diphosphate. Dimethylallyl diphosphate + Isopentenyl diphosphate <=> Diphosphate + Geranyl diphosphate (R01658, EC 2.5.1.1). Catalysed by farnesyl diphosphate synthase: B5M07_01385.
2) Geranyl diphosphate + Isopentenyl diphosphate => trans,trans-Farnesyl diphosphate. Geranyl diphosphate + Isopentenyl diphosphate <=> Diphosphate + trans,trans-Farnesyl diphosphate (R02003, EC 2.5.1.10). Catalysed by farnesyl diphosphate synthase: B5M07_01385.
3) trans,trans-Farnesyl diphosphate + Isopentenyl diphosphate => Geranylgeranyl diphosphate. Reaction R02061. No gene is listed for this step.

[Further reactions]
- Acetyl-CoA <=> Acetoacetyl-CoA. 2 Acetyl-CoA <=> CoA + Acetoacetyl-CoA (R00238, EC 2.3.1.16, 2.3.1.9). Catalysed by acetyl-CoA C-acetyltransferase: B5M07_02085, B5M07_13435, B5M07_13875, B5M07_15435, B5M07_16520, B5M07_03465.
- 1-Hydroxy-2-methyl-2-butenyl 4-diphosphate => Dimethylallyl diphosphate. Dimethylallyl diphosphate + 2 Oxidized ferredoxin + H2O <=> 1-Hydroxy-2-methyl-2-butenyl 4-diphosphate + 2 Reduced ferredoxin + 2 H+ (R08210, EC 1.17.7.4). Catalysed by 4-hydroxy-3-methylbut-2-en-1-yl diphosphate reductase: B5M07_15710.
- trans,trans-Farnesyl diphosphate => di-trans,poly-cis-Undecaprenyl diphosphate. trans,trans-Farnesyl diphosphate + 8 Isopentenyl diphosphate <=> di-trans,poly-cis-Undecaprenyl diphosphate + 8 Diphosphate (R06447, EC 2.5.1.31). Catalysed by undecaprenyl diphosphate synthase: B5M07_10155.
- trans,trans-Farnesyl diphosphate => all-trans-Octaprenyl diphosphate. trans,trans-Farnesyl diphosphate + 5 Isopentenyl diphosphate <=> all-trans-Octaprenyl diphosphate + 5 Diphosphate (R09248, EC 2.5.1.90). Catalysed by octaprenyl-diphosphate synthase: B5M07_13900.

The pathway described above: Terpenoid backbone biosynthesis - Sulfitobacter sp. D7
KEGG pathway suld00900
Class: Metabolism > Metabolism of terpenoids and polyketides

[Modules complete in this genome]
- C10-C20 isoprenoid biosynthesis, bacteria (M00364)
- C5 isoprenoid biosynthesis, non-mevalonate pathway (M00096)
